Vitamin B2 metabolism in Lactobacillus amylovorus GRL 1112
Subsystem of AGORA 1.03 Lactobacillus amylovorus GRL 1112, a genome-scale metabolic model of Lactobacillus amylovorus GRL 1112. It holds 8 reactions and 8 genes.

1. 3,4-Dihydroxy-2-butanone-4-phosphate synthase (DB4PS), EC 4.1.99.12
   D-ribulose 5-phosphate(2-) => 3,4-dihydroxy-2-butanone 4-phosphate + Formate + H+  (cytosol)

2. riboflavin synthase (RBFSa), EC 2.5.1.78, 2.5.1.9
   4-(1-D-Ribitylamino)-5-aminouracil + 3,4-dihydroxy-2-butanone 4-phosphate => 6,7-Dimethyl-8-(1-D-ribityl)lumazine + 2 H2O + phosphate  (cytosol)
   Genes: 695560.3.peg.1182

3. riboflavin synthase (RBFSb), EC 2.5.1.9
   2 6,7-Dimethyl-8-(1-D-ribityl)lumazine => 4-(1-D-Ribitylamino)-5-aminouracil + Riboflavin  (cytosol)

4. flavin reductase (NAD) (FLVRx), EC 1.5.1.36, 1.5.1.41
   H+ + NADH + Riboflavin => NAD+ + Reduced riboflavin  (cytosol)
   Genes: g.3001.peg.8

5. Riboflavin Kinase (RBFK), EC 2.7.1.26
   ATP + Riboflavin => ADP + FMN + H+  (cytosol)
   Genes: 695560.3.peg.1398

6. FMN Adenylyltransferase (FMNAT), EC 2.7.7.2
   ATP + FMN + H+ => FAD + Diphosphate  (cytosol)
   Genes: 695560.3.peg.1398

7. Ferroxidase (FERO), EC 1.16.3.1
   4 Fe2+ + 4 H+ + O2 => 4 Fe3+ + 2 H2O  (cytosol)
   Genes: g.3001.peg.99 or g.3001.peg.602

8. GTP diphosphokinase (GTPDPK), EC 2.7.6.5
   ATP + GTP => AMP + Guanosine 3-diphosphate 5-triphosphate + H+  (cytosol)
   Genes: g.3001.peg.2028 or (g.3001.peg.296 or g.3001.peg.1479)

Genes: g.3001.peg.99, g.3001.peg.602, g.3001.peg.8, 695560.3.peg.1398, g.3001.peg.2028, g.3001.peg.296, g.3001.peg.1479, 695560.3.peg.1182